Organism: Bos taurus
Category: Metabolite Pathway / Metabolic
Propagated by homology from SMP0017585

Reactions among these elements
1. Dihydroxyacetone phosphate + NADH => Glycerol 3-phosphate + NAD; enzyme: Glycerol-3-phosphate dehydrogenase [NAD(+)], cytoplasmic (GPD1)
2. Pentadecanoyl-CoA + Glycerol 3-phosphate => Coenzyme A + LysoPA(15:0/0:0); enzyme: Glycerol-3-phosphate acyltransferase (GNPAT), glycerol-3-phosphate acyltransferase
3. LysoPA(15:0/0:0) + Clupanodonoyl-CoA => Coenzyme A + PA(15:0/22:5(7Z,10Z,13Z,16Z,19Z)); enzyme: 1-Acyl-sn-glycerol-3-phosphate acyltransferase (AGPAT1)
4. PA(15:0/22:5(7Z,10Z,13Z,16Z,19Z)) + Water => DG(15:0/22:5(7Z,10Z,13Z,16Z,19Z)/0:0) + Phosphate; enzyme: Phosphatidate phosphatase
5. DG(15:0/22:5(7Z,10Z,13Z,16Z,19Z)/0:0) + Eicosapentaenoyl-CoA => TG(15:0/22:5(7Z,10Z,13Z,16Z,19Z)/20:5(5Z,8Z,11Z,14Z,17Z)) + Coenzyme A; enzyme: Diacylglycerol O-acyltransferase

Proteins
Glycerol-3-phosphate dehydrogenase [NAD(+)], cytoplasmic (GPD1, Q5EA88)

Metabolites
Clupanodonoyl-CoA; Coenzyme A; DG(15:0/22:5(7Z,10Z,13Z,16Z,19Z)/0:0); Dihydroxyacetone phosphate; Eicosapentaenoyl-CoA; Glycerol 3-phosphate; Hydrogen Ion; LysoPA(15:0/0:0); NAD; NADH; PA(15:0/22:5(7Z,10Z,13Z,16Z,19Z)); Pentadecanoyl-CoA; Phosphate; TG(15:0/22:5(7Z,10Z,13Z,16Z,19Z)/20:5(5Z,8Z,11Z,14Z,17Z)); Water

Description
A triglyceride (TG, triacylglycerol, TAG, or triacylglyceride) is an ester derived from glycerol and three fatty acids. Triglycerides are the main constituents of body fat in humans and other animals, as well as vegetable fat. They are also present in the blood to enable the bidirectional transference of adipose fat and blood glucose from the liver, and are a major component of human skin oils. (Wikipedia) De novo biosynthesis of triglycerides is also known as the phosphatidic acid pathway, and it is mainly associated with the liver and adipose tissue. All membrane-localized enzymes are coloured dark green in the image. First, dihydroxyacetone phosphate (or glycerone phosphate) from glycolysis is used by the cytosolic enzyme glycerol-3-phosphate dehydrogenase [NAD(+)] to synthesize sn-glycerol 3-phosphate. Second, the mitochondrial outer membrane enzyme glycerol-3-phosphate acyltransferase esterifies an acyl-group to the sn-1 position of sn-glycerol 3-phosphate to form 1-acyl-sn-glycerol 3-phosphate (lysophosphatidic acid or LPA). The next three steps are localized to the endoplasmic reticulum membrane. The enzyme 1-acyl-sn-glycerol-3-phosphate acyltransferase converts LPA into phosphatidic acid (1,2-diacyl-sn-glycerol 3-phosphate) by esterifying an acyl-group to the sn-2 position of the glycerol backbone. Next, magnesium-dependent phosphatidate phosphatase catalyzes the conversion of phosphatidic acid into diacylglycerol. Last, the enzyme diacylglycerol O-acyltransferase synthesizes triacylglycerol from diacylglycerol and a fatty acyl-CoA.

References
PMID 16305752, PMID 16276094, PMID 11860120, PMID 19393038, PMID 11827942, PMID 12077321

Pathway: De Novo Triacylglycerol Biosynthesis TG(15:0/22:5(7Z,10Z,13Z,16Z,19Z)/20:5(5Z,8Z,11Z,14Z,17Z)) (SMP0151767)